One subsystem of GCF_964252475.1 (pascalaldo/bigg_models_data), a genome-scale metabolic model of an organism or community that the file does not name: 3 reactions and 3 genes.
The model file names no subsystems; reactions are grouped by the subsystem or pathway that their identifiers have in BiGG, VMH, KEGG or MetaCyc, so a group may be only a fragment of its pathway.

- ATP + (R)-Glycerate → 3-Phospho-D-glycerate + ADP + H+ in the cytosol. Glycerate kinase, encoded by CLOINNGCF_964252475_17055.
- ATP + Glycerol → ADP + Glycerol 3-phosphate + H+ in the cytosol. Glycerol kinase (reversible), encoded by CLOINNGCF_964252475_00090.
- H2O + NAD+ ⇌ AMP + NMN + 2 H+ in the cytosol. NAD diphosphatase, peroxisomal, encoded by CLOINNGCF_964252475_15530.

Genes: CLOINNGCF_964252475_17055, CLOINNGCF_964252475_00090, CLOINNGCF_964252475_15530

Subsystem: Lipid Metabolism